iJSPpropionicus (Fxe/biomodels): Exchange and demand reactions
Organism: an organism or community that the file does not name
20 reactions.

Boundary reactions, extracellular space, both ways: R Acetoin C4H8O2; ala-D; ala-L; Antimonite Sb; Arsenate AsHO4; Arsenite AsH3O3; btd-RR; btd-SS; Butanol; cys-L; Ferrichrome C24H38FeN9O11; ile-L; lac-D; lac-L; leu-L; lys-L; (R)-Pantothenate; ser-D; val-L; wo4.